Microbial metabolism in diverse environments - Anopheles marshallii
KEGG pathway amrs01120
Organism: Anopheles marshallii (Eukaryotes > Animals > Insects > Diptera)
Derived from the reference map by orthology, which does not show that the pathway is active here.
Only part of this genome's gene assignments is listed here.
Class: Pathway map

Pentose phosphate pathway (Pentose phosphate cycle) (module M00004, complete in this genome):
1. beta-D-Glucose 6-phosphate <=> D-Glucono-1,5-lactone 6-phosphate. beta-D-Glucose 6-phosphate + NADP+ <=> D-Glucono-1,5-lactone 6-phosphate + NADPH + H+ (R02736, EC 1.1.1.363, 1.1.1.49). Catalysed by glucose-6-phosphate 1-dehydrogenase: Zw (128709393). Alternatively: beta-D-Glucose 6-phosphate + NAD+ <=> D-Glucono-1,5-lactone 6-phosphate + NADH + H+ (R10907, EC 1.1.1.363). Catalysed by glucose-6-phosphate 1-dehydrogenase: Zw.
2. D-Glucono-1,5-lactone 6-phosphate <=> 6-Phospho-D-gluconate. D-Glucono-1,5-lactone 6-phosphate + H2O <=> 6-Phospho-D-gluconate (R02035, EC 3.1.1.31). Catalysed by 6-phosphogluconolactonase: 128707620.
3. 6-Phospho-D-gluconate <=> D-Ribulose 5-phosphate. 6-Phospho-D-gluconate + NADP+ <=> D-Ribulose 5-phosphate + CO2 + NADPH + H+ (R01528, EC 1.1.1.44). Catalysed by 6-phosphogluconate dehydrogenase: Pgd (128710365). Alternatively: 6-Phospho-D-gluconate + NAD+ <=> D-Ribulose 5-phosphate + CO2 + NADH + H+ (R10221, EC 1.1.1.343). Catalysed by 6-phosphogluconate dehydrogenase: Pgd.
4. D-Ribulose 5-phosphate <=> D-Xylulose 5-phosphate (R01529, EC 5.1.3.1). Catalysed by ribulose-phosphate 3-epimerase: Rpe (128711969).
5. From the product of step 3: D-Ribulose 5-phosphate <=> D-Ribose 5-phosphate. D-Ribose 5-phosphate <=> D-Ribulose 5-phosphate (R01056, EC 5.3.1.6). Catalysed by ribose 5-phosphate isomerase A: Rpi (128710041).
6. D-Ribose 5-phosphate + D-Xylulose 5-phosphate <=> Sedoheptulose 7-phosphate + D-Glyceraldehyde 3-phosphate. Sedoheptulose 7-phosphate + D-Glyceraldehyde 3-phosphate <=> D-Ribose 5-phosphate + D-Xylulose 5-phosphate (R01641, EC 2.2.1.1). Catalysed by transketolase: 128710424.
7. Sedoheptulose 7-phosphate + D-Glyceraldehyde 3-phosphate <=> D-Erythrose 4-phosphate + D-Fructose 6-phosphate (R08575, EC 2.2.1.2). Catalysed by transaldolase: Taldo (128710155).
8. D-Erythrose 4-phosphate + D-Xylulose 5-phosphate <=> D-Fructose 6-phosphate + D-Glyceraldehyde 3-phosphate. D-Fructose 6-phosphate + D-Glyceraldehyde 3-phosphate <=> D-Erythrose 4-phosphate + D-Xylulose 5-phosphate (R01067, EC 2.2.1.1). Catalysed by transketolase: 128710424.
9. D-Fructose 6-phosphate <=> alpha-D-Glucose 6-phosphate. alpha-D-Glucose 6-phosphate <=> D-Fructose 6-phosphate (R13199, EC 5.3.1.9). Catalysed by glucose-6-phosphate isomerase: Pgi (128710280).
10. alpha-D-Glucose 6-phosphate <=> beta-D-Glucose 6-phosphate (R02739, EC 5.1.3.15, 5.3.1.9). Catalysed by glucose-6-phosphate 1-epimerase: 128716414; glucose-6-phosphate isomerase: Pgi.

Reductive pentose phosphate cycle (Calvin cycle) (module M00165, partly present):
1. CO2 + D-Ribulose 1,5-bisphosphate <=> 3-Phospho-D-glycerate. Reaction R00024.
2. 3-Phospho-D-glycerate <=> 3-Phospho-D-glyceroyl phosphate. ATP + 3-Phospho-D-glycerate <=> ADP + 3-Phospho-D-glyceroyl phosphate (R01512, EC 2.7.2.3). Catalysed by phosphoglycerate kinase: Pgk (128713840).
3. 3-Phospho-D-glyceroyl phosphate <=> D-Glyceraldehyde 3-phosphate. D-Glyceraldehyde 3-phosphate + Orthophosphate + NAD+ <=> 3-Phospho-D-glyceroyl phosphate + NADH + H+ (R01061, EC 1.2.1.12). Catalysed by glyceraldehyde 3-phosphate dehydrogenase (phosphorylating): 128711554.
4. D-Glyceraldehyde 3-phosphate <=> Glycerone phosphate (R01015, EC 5.3.1.1). Catalysed by triosephosphate isomerase (TIM): Tpi (128709550).
5. D-Glyceraldehyde 3-phosphate + Glycerone phosphate <=> D-Fructose 1,6-bisphosphate. D-Fructose 1,6-bisphosphate <=> Glycerone phosphate + D-Glyceraldehyde 3-phosphate (R01068, EC 4.1.2.13). Catalysed by fructose-bisphosphate aldolase, class I: Ald1 (128706718).
6. D-Fructose 1,6-bisphosphate <=> D-Fructose 6-phosphate. D-Fructose 1,6-bisphosphate + H2O <=> D-Fructose 6-phosphate + Orthophosphate (R00762, EC 3.1.3.11). Catalysed by fructose-1,6-bisphosphatase I: fbp (128711693).
7. D-Fructose 6-phosphate + D-Glyceraldehyde 3-phosphate <=> D-Erythrose 4-phosphate + D-Xylulose 5-phosphate. Reaction R01067 (128710424), as in step 8 of module M00004.
8. D-Erythrose 4-phosphate + Glycerone phosphate <=> Sedoheptulose 1,7-bisphosphate. Sedoheptulose 1,7-bisphosphate <=> Glycerone phosphate + D-Erythrose 4-phosphate (R01829, EC 4.1.2.13). Catalysed by fructose-bisphosphate aldolase, class I: Ald1.
9. From the product of step 7: D-Erythrose 4-phosphate + D-Fructose 6-phosphate <=> Sedoheptulose 7-phosphate + D-Glyceraldehyde 3-phosphate. Reaction R08575 (Taldo), as in step 7 of module M00004.
10. From the product of step 8: Sedoheptulose 1,7-bisphosphate <=> Sedoheptulose 7-phosphate. Reaction R01845.
11. Sedoheptulose 7-phosphate + D-Glyceraldehyde 3-phosphate <=> D-Ribose 5-phosphate + D-Xylulose 5-phosphate. Reaction R01641 (128710424), as in step 6 of module M00004.
12. D-Ribose 5-phosphate <=> D-Ribulose 5-phosphate. Reaction R01056 (Rpi), as in step 5 of module M00004.
13. From the product of step 11: D-Xylulose 5-phosphate <=> D-Ribulose 5-phosphate. Reaction R01529 (Rpe), as in step 4 of module M00004.
14. D-Ribulose 5-phosphate <=> D-Ribulose 1,5-bisphosphate. Reaction R01523.

Further reactions:
* Acetyl-CoA <=> Malonyl-CoA. ATP + Acetyl-CoA + HCO3- <=> ADP + Orthophosphate + Malonyl-CoA (R00742, EC 6.4.1.2). Catalysed by acetyl-CoA carboxylase / biotin carboxylase 1: ACC (128715701).
* 3-Hydroxypropionyl-CoA <=> Propenoyl-CoA. 3-Hydroxypropionyl-CoA <=> Propenoyl-CoA + H2O (R03045, EC 4.2.1.17). Catalysed by enoyl-CoA hydratase: Echs1 (128719206); enoyl-CoA hydratase / long-chain 3-hydroxyacyl-CoA dehydrogenase: Mtpalpha (128711362).
* Succinate <=> Fumarate. Quinone + Succinate <=> Hydroquinone + Fumarate (R02164, EC 1.3.5.1). Catalysed by succinate dehydrogenase (ubiquinone) flavoprotein subunit: SdhA (128709841); succinate dehydrogenase (ubiquinone) iron-sulfur subunit: SdhB (128715729); succinate dehydrogenase (ubiquinone) cytochrome b560 subunit: 128719740; succinate dehydrogenase (ubiquinone) membrane anchor subunit: SdhD (128709899).
* Fumarate <=> (S)-Malate. (S)-Malate <=> Fumarate + H2O (R01082, EC 4.2.1.2). Catalysed by fumarate hydratase, class II: 128719225.
* Crotonoyl-CoA <=> (S)-3-Hydroxybutanoyl-CoA. (S)-3-Hydroxybutanoyl-CoA <=> Crotonoyl-CoA + H2O (R03026, EC 4.2.1.17). Catalysed by enoyl-CoA hydratase: Echs1; enoyl-CoA hydratase / long-chain 3-hydroxyacyl-CoA dehydrogenase: Mtpalpha.
* Pyruvate <=> Oxaloacetate. ATP + Pyruvate + HCO3- <=> ADP + Orthophosphate + Oxaloacetate (R00344, EC 6.4.1.1). Catalysed by pyruvate carboxylase: PCB (128715578).
* Oxaloacetate <=> (S)-Malate. (S)-Malate + NAD+ <=> Oxaloacetate + NADH + H+ (R00342, EC 1.1.1.37). Catalysed by malate dehydrogenase: Mdh1 (128710775); malate dehydrogenase: Mdh2 (128710492).
* 2-Oxoglutarate <=> Isocitrate. Isocitrate + NADP+ <=> 2-Oxoglutarate + CO2 + NADPH + H+ (R00267, EC 1.1.1.42). Catalysed by isocitrate dehydrogenase: 128707619.
* Citrate <=> Acetyl-CoA. ATP + Citrate + CoA <=> ADP + Orthophosphate + Acetyl-CoA + Oxaloacetate (R00352, EC 2.3.3.8). Catalysed by ATP citrate (pro-S)-lyase: ATPCL (128716139).
* Oxaloacetate + Acetyl-CoA <=> Citrate. Citrate + CoA <=> Acetyl-CoA + H2O + Oxaloacetate (R00351, EC 2.3.3.1). Catalysed by citrate synthase: kdn (128709629).
* Isocitrate <=> Oxalosuccinate. Isocitrate + NADP+ <=> Oxalosuccinate + NADPH + H+ (R01899, EC 1.1.1.42). Catalysed by isocitrate dehydrogenase: 128707619.
* Oxalosuccinate <=> 2-Oxoglutarate. Oxalosuccinate <=> 2-Oxoglutarate + CO2 (R00268, EC 1.1.1.42). Catalysed by isocitrate dehydrogenase: 128707619.
* Glutaryl-CoA <=> Crotonoyl-CoA. Glutaryl-CoA + Electron-transferring flavoprotein <=> Crotonoyl-CoA + Reduced electron-transferring flavoprotein + CO2 (R02488, EC 1.3.8.6). Catalysed by glutaryl-CoA dehydrogenase: 128713320.
* Glycine <=> L-Serine. 5,10-Methylenetetrahydrofolate + Glycine + H2O <=> Tetrahydrofolate + L-Serine (R00945, EC 2.1.2.1). Catalysed by glycine hydroxymethyltransferase: Shmt (128714751).
* D-Glycerate <=> 2-Phospho-D-glycerate. D-Glycerate + ATP <=> 2-Phospho-D-glycerate + ADP (R08572, EC 2.7.1.165). Catalysed by glycerate 2-kinase: 128714609.
* 2-Phospho-D-glycerate <=> Phosphoenolpyruvate. 2-Phospho-D-glycerate <=> Phosphoenolpyruvate + H2O (R00658, EC 4.2.1.11). Catalysed by enolase 1/2/3: Eno (128712011).
* 5-Carboxy-2-pentenoyl-CoA <=> (3S)-3-Hydroxyadipyl-CoA. 5-Carboxy-2-pentenoyl-CoA + H2O <=> (3S)-3-Hydroxyadipyl-CoA (R06942, EC 4.2.1.17). Catalysed by enoyl-CoA hydratase: Echs1; enoyl-CoA hydratase / long-chain 3-hydroxyacyl-CoA dehydrogenase: Mtpalpha.
* Oxaloacetate <=> L-Aspartate. L-Aspartate + 2-Oxoglutarate <=> Oxaloacetate + L-Glutamate (R00355, EC 2.6.1.1). Catalysed by aspartate aminotransferase, cytoplasmic: Got1 (128709970); aspartate aminotransferase, mitochondrial: Got2 (128716048).
* Pyruvate <=> L-Alanine. L-Alanine + 2-Oxoglutarate <=> Pyruvate + L-Glutamate (R00258, EC 2.6.1.2). Catalysed by alanine transaminase: 128714266.
* Acetate <=> Acetyl-CoA. ATP + Acetate + CoA <=> AMP + Diphosphate + Acetyl-CoA (R00235, EC 6.2.1.1). Catalysed by acetyl-CoA synthetase: AcCoAS (128711232).
* Formate + Tetrahydrofolate <=> 10-Formyltetrahydrofolate. Tetrahydrofolate + Formate + ATP <=> ADP + Orthophosphate + 10-Formyltetrahydrofolate (R00943, EC 6.3.4.3). Catalysed by methylenetetrahydrofolate dehydrogenase (NADP+) / methenyltetrahydrofolate cyclohydrolase / formyltetrahydrofolate synthetase: pug (128710440).
* 10-Formyltetrahydrofolate <=> 5,10-Methenyltetrahydrofolate. 5,10-Methenyltetrahydrofolate + H2O <=> 10-Formyltetrahydrofolate + H+ (R01655, EC 3.5.4.9). Catalysed by methylenetetrahydrofolate dehydrogenase (NADP+) / methenyltetrahydrofolate cyclohydrolase / formyltetrahydrofolate synthetase: pug.
* 5,10-Methenyltetrahydrofolate <=> 5,10-Methylenetetrahydrofolate. 5,10-Methylenetetrahydrofolate + NADP+ <=> 5,10-Methenyltetrahydrofolate + NADPH (R01220, EC 1.5.1.5). Catalysed by methylenetetrahydrofolate dehydrogenase (NADP+) / methenyltetrahydrofolate cyclohydrolase / formyltetrahydrofolate synthetase: pug.
* (2R)-3-Sulfolactate <=> 3-Sulfopyruvate. (2R)-3-Sulfolactate + NAD+ <=> 3-Sulfopyruvate + NADH + H+ (R07136, EC 1.1.1.37). Catalysed by malate dehydrogenase: Mdh1; malate dehydrogenase: Mdh2.
* 3-Oxopropanoate <=> Acetyl-CoA. 3-Oxopropanoate + CoA + NAD+ <=> Acetyl-CoA + CO2 + NADH + H+ (R00705, EC 1.2.1.18, 1.2.1.27). Catalysed by malonate-semialdehyde dehydrogenase (acetylating) / methylmalonate-semialdehyde dehydrogenase: 128709924.
* 3-Oxopropanoate <=> Acetyl-CoA. 3-Oxopropanoate + CoA + NADP+ <=> Acetyl-CoA + CO2 + NADPH + H+ (R00706, EC 1.2.1.18). Catalysed by malonate-semialdehyde dehydrogenase (acetylating) / methylmalonate-semialdehyde dehydrogenase: 128709924.
* D-Fructose 6-phosphate <=> D-Fructose 1,6-bisphosphate. ATP + D-Fructose 6-phosphate <=> ADP + D-Fructose 1,6-bisphosphate (R00756, EC 2.7.1.11). Catalysed by 6-phosphofructokinase 1: Pfk (128715671).
* Sulfate <=> Adenylyl sulfate. ATP + Sulfate <=> Diphosphate + Adenylyl sulfate (R00529, EC 2.7.7.4). Catalysed by 3'-phosphoadenosine 5'-phosphosulfate synthase: Papss (128715220).
* Adenylyl sulfate <=> 3'-Phosphoadenylyl sulfate. ATP + Adenylyl sulfate <=> ADP + 3'-Phosphoadenylyl sulfate (R00509, EC 2.7.1.25). Catalysed by 3'-phosphoadenosine 5'-phosphosulfate synthase: Papss.
* Acetaldehyde <=> Acetate. Acetaldehyde + NAD+ + H2O <=> Acetate + NADH + H+ (R00710, EC 1.2.1.3). Catalysed by aldehyde dehydrogenase (NAD+): 128709348, 128715471; aldehyde dehydrogenase family 7 member A1: Aldh7A1 (128707463).
* Acetaldehyde <=> Acetate. Acetaldehyde + NADP+ + H2O <=> Acetate + NADPH + H+ (R00711, EC 1.2.1.5). Catalysed by aldehyde dehydrogenase (NAD(P)+): Aldh-III (128712685).
* 3-Hydroxypropanoate <=> 3-Oxopropanoate. 3-Hydroxypropanoate + NAD+ <=> 3-Oxopropanoate + NADH + H+ (R01608, EC 1.1.1.59). Catalysed by 3-hydroxyisobutyrate/3-hydroxypropionate dehydrogenase: 128711109.
* Succinate <=> Succinyl-CoA. ITP + Succinate + CoA <=> IDP + Orthophosphate + Succinyl-CoA (R00727, EC 6.2.1.4). Catalysed by succinyl-CoA synthetase alpha subunit: 128719033.
* Fumarate + Acetoacetate <=> 4-Fumarylacetoacetate. Acetoacetate + Fumarate <=> 4-Fumarylacetoacetate + H2O (R01364, EC 3.7.1.2). Catalysed by fumarylacetoacetase: Faa (128711538).
* Pyruvate <=> Phosphoenolpyruvate. ATP + Pyruvate <=> ADP + Phosphoenolpyruvate (R00200, EC 2.7.1.40). Catalysed by pyruvate kinase: 128718130.
* Pyruvate <=> Acetyl-CoA. Pyruvate + CoA + NAD+ <=> Acetyl-CoA + CO2 + NADH + H+ (R00209, EC 1.2.1.104). Catalysed by pyruvate dehydrogenase E1 component subunit alpha: 128715485; pyruvate dehydrogenase E1 component subunit beta: Pdhb (128715209); dihydrolipoyl dehydrogenase: 128708408; pyruvate dehydrogenase E2 component (dihydrolipoyllysine-residue acetyltransferase): muc (128715909).
* Succinate semialdehyde <=> Succinate. Succinate semialdehyde + NAD+ + H2O <=> Succinate + NADH + H+ (R00713, EC 1.2.1.24). Catalysed by succinate-semialdehyde dehydrogenase: Ssadh (128709641).
* Oxaloacetate <=> Phosphoenolpyruvate. GTP + Oxaloacetate <=> GDP + Phosphoenolpyruvate + CO2 (R00431, EC 4.1.1.32). Catalysed by phosphoenolpyruvate carboxykinase (GTP): Pepck1 (128710061).
* Oxaloacetate <=> Phosphoenolpyruvate. ITP + Oxaloacetate <=> IDP + Phosphoenolpyruvate + CO2 (R00726, EC 4.1.1.32). Catalysed by phosphoenolpyruvate carboxykinase (GTP): Pepck1.
* L-Glutamate <=> L-Glutamine. 2 L-Glutamate + NAD+ <=> L-Glutamine + 2-Oxoglutarate + NADH + H+ (R00093, EC 1.4.1.14). Catalysed by glutamate synthase (NADH): 128715510.
* 2-Oxoglutarate <=> Succinyl-CoA. 2-Oxoglutarate + CoA + NAD+ <=> Succinyl-CoA + CO2 + NADH + H+ (R08549, EC 1.2.1.105). Catalysed by 2-oxoglutarate dehydrogenase E1 component: Nc73EF (128714723); dihydrolipoyl dehydrogenase: 128708408; 2-oxoglutarate dehydrogenase E2 component (dihydrolipoamide succinyltransferase): 128719444.
* L-Glutamate <=> 4-Aminobutanoate. L-Glutamate <=> 4-Aminobutanoate + CO2 (R00261, EC 4.1.1.15). Catalysed by glutamate decarboxylase: Gad1 (128716053).
* 4-Aminobutanoate <=> Succinate semialdehyde. 4-Aminobutanoate + 2-Oxoglutarate <=> Succinate semialdehyde + L-Glutamate (R01648, EC 2.6.1.19). Catalysed by 4-aminobutyrate aminotransferase / (S)-3-amino-2-methylpropionate transaminase: Gabat (128711720).
* L-Glutamate <=> L-Glutamyl-tRNA(Glu). tRNA(Glu) + L-Glutamate + ATP <=> L-Glutamyl-tRNA(Glu) + Diphosphate + AMP (R05578, EC 6.1.1.17). Catalysed by glutamyl-tRNA synthetase: GluRS-m (128707837); bifunctional glutamyl/prolyl-tRNA synthetase: GluProRS (128717993).
* 5-Aminolevulinate <=> Porphobilinogen. 2 5-Aminolevulinate <=> Porphobilinogen + 2 H2O (R00036, EC 4.2.1.24). Catalysed by porphobilinogen synthase: 128719065.
* Porphobilinogen <=> Hydroxymethylbilane. 4 Porphobilinogen + H2O <=> Hydroxymethylbilane + 4 Ammonia (R00084, EC 2.5.1.61). Catalysed by hydroxymethylbilane synthase: l(3)02640 (128706993).
* Hydroxymethylbilane <=> Uroporphyrinogen III. Hydroxymethylbilane <=> Uroporphyrinogen III + H2O (R03165, EC 4.2.1.75). Catalysed by uroporphyrinogen-III synthase: Uros1 (128714519).
* Isocitrate <=> 2-Oxoglutarate. Isocitrate + NAD+ <=> 2-Oxoglutarate + CO2 + NADH + H+ (R00709, EC 1.1.1.41). Catalysed by isocitrate dehydrogenase (NAD+): Idh3a (128709993).
* 3-Phospho-D-glycerate <=> 3-Phosphonooxypyruvate. 3-Phospho-D-glycerate + NAD+ <=> 3-Phosphonooxypyruvate + NADH + H+ (R01513, EC 1.1.1.95). Catalysed by D-3-phosphoglycerate dehydrogenase / 2-oxoglutarate reductase: 128711410.
* D-Ribose 5-phosphate <=> 5-Phospho-alpha-D-ribose 1-diphosphate. ATP + D-Ribose 5-phosphate <=> AMP + 5-Phospho-alpha-D-ribose 1-diphosphate (R01049, EC 2.7.6.1). Catalysed by ribose-phosphate pyrophosphokinase: Prps (128713911).
* L-2-Aminoadipate 6-semialdehyde <=> L-2-Aminoadipate. L-2-Aminoadipate 6-semialdehyde + NAD+ + H2O <=> L-2-Aminoadipate + NADH + H+ (R03102, EC 1.2.1.31). Catalysed by aldehyde dehydrogenase family 7 member A1: Aldh7A1.
* L-2-Aminoadipate 6-semialdehyde <=> L-2-Aminoadipate. L-2-Aminoadipate 6-semialdehyde + NADP+ + H2O <=> L-2-Aminoadipate + NADPH + H+ (R03103, EC 1.2.1.31). Catalysed by aldehyde dehydrogenase family 7 member A1: Aldh7A1.
* L-Serine <=> 5,10-Methylenetetrahydromethanopterin. L-Serine + 5,6,7,8-Tetrahydromethanopterin <=> 5,10-Methylenetetrahydromethanopterin + Glycine + H2O (R09099, EC 2.1.2.1). Catalysed by glycine hydroxymethyltransferase: Shmt.
* alpha-D-Glucose 6-phosphate <=> beta-D-Fructose 6-phosphate (R02740, EC 5.3.1.9). Catalysed by glucose-6-phosphate isomerase: Pgi.
* Homogentisate <=> 4-Maleylacetoacetate. Homogentisate + Oxygen <=> 4-Maleylacetoacetate (R02519, EC 1.13.11.5). Catalysed by homogentisate 1,2-dioxygenase: hgo (128711817).
* 4-Maleylacetoacetate <=> 4-Fumarylacetoacetate (R03181, EC 5.2.1.2). Catalysed by maleylacetoacetate isomerase: 128719326.
* 3-Fumarylpyruvate <=> Fumarate + Pyruvate. 3-Fumarylpyruvate + H2O <=> Fumarate + Pyruvate (R01085, EC 3.7.1.5). Catalysed by acylpyruvate hydrolase: 128719236.
* S-(Hydroxymethyl)glutathione <=> S-Formylglutathione. S-(Hydroxymethyl)glutathione + NAD+ <=> S-Formylglutathione + NADH + H+ (R06983, EC 1.1.1.284). Catalysed by S-(hydroxymethyl)glutathione dehydrogenase / alcohol dehydrogenase: Fdh (128710367).
* S-Formylglutathione <=> Formate. S-Formylglutathione + H2O <=> Formate + Glutathione (R00527, EC 3.1.2.12). Catalysed by S-formylglutathione hydrolase: 128710060.
* Xanthine <=> Urate. Xanthine + NAD+ + H2O <=> Urate + NADH + H+ (R02103, EC 1.17.1.4). Catalysed by xanthine dehydrogenase/oxidase: 128711358, 128711911, 128712026, 128713153, 128713418.
* Urate <=> 5-Hydroxyisourate. Urate + Oxygen + H2O <=> 5-Hydroxyisourate + Hydrogen peroxide (R02106, EC 1.7.3.3). Catalysed by urate oxidase: Uro (128710853).
* 5-Hydroxyisourate <=> 5-Hydroxy-2-oxo-4-ureido-2,5-dihydro-1H-imidazole-5-carboxylate. 5-Hydroxyisourate + H2O <=> 5-Hydroxy-2-oxo-4-ureido-2,5-dihydro-1H-imidazole-5-carboxylate (R06601, EC 3.5.2.17). Catalysed by 5-hydroxyisourate hydrolase: 128711515.
* (S)-Allantoin <=> Allantoate. (S)-Allantoin + H2O <=> Allantoate (R02425, EC 3.5.2.5). Catalysed by allantoinase: 128708761.
* Allantoate <=> (S)-Ureidoglycolate + Urea. Allantoate + H2O <=> (S)-Ureidoglycolate + Urea (R02422, EC 3.5.3.4). Catalysed by allantoicase: 128708445.
* Ammonia <=> L-Glutamine. ATP + L-Glutamate + Ammonia <=> ADP + Orthophosphate + L-Glutamine (R00253, EC 6.3.1.2). Catalysed by glutamine synthetase: Gs1 (128715229).
* 1,3,7-Trimethyluric acid <=> 3,6,8-Trimethylallantoin. 1,3,7-Trimethyluric acid + Oxygen + 2 H2O <=> 3,6,8-Trimethylallantoin + CO2 + Hydrogen peroxide (R07981, EC 1.7.3.3). Catalysed by urate oxidase: Uro.
* 3'-Phosphoadenylyl sulfate <=> Adenylyl sulfate. 3'-Phosphoadenylyl sulfate + H2O <=> Adenylyl sulfate + Orthophosphate (R00508, EC 3.1.3.7). Catalysed by 3'(2'), 5'-bisphosphate nucleotidase: 128718147; Golgi-resident PAP phosphatase: 128707020.
* Sulfite <=> Sulfate. Sulfite + Oxygen + H2O <=> Sulfate + Hydrogen peroxide (R00533, EC 1.8.3.1). Catalysed by sulfite oxidase: shop (128708272).
* Hydrogen sulfide <=> S-Sulfanylglutathione. Hydrogen sulfide + Glutathione + Quinone <=> S-Sulfanylglutathione + Hydroquinone (R11929, EC 1.8.5.8). Catalysed by eukaryotic sulfide quinone oxidoreductase: Sqor (128707567).
* S-Sulfanylglutathione <=> Sulfite. S-Sulfanylglutathione + Oxygen + H2O <=> Glutathione + Sulfite (R08678, EC 1.13.11.18). Catalysed by sulfur dioxygenase: 128719860.
* Methanethiol <=> Hydrogen sulfide. Methanethiol + Oxygen + H2O <=> Hydrogen sulfide + Formaldehyde + Hydrogen peroxide (R01851, EC 1.8.3.4). Catalysed by methanethiol oxidase: 128719962.
* D-Glucose 1-phosphate <=> UDP-glucose. UTP + D-Glucose 1-phosphate <=> Diphosphate + UDP-glucose (R00289, EC 2.7.7.9). Catalysed by UTP--glucose-1-phosphate uridylyltransferase: UGP (128708609).
* UDP-glucose <=> UDP-glucuronate. UDP-glucose + H2O + 2 NAD+ <=> UDP-glucuronate + 2 NADH + 2 H+ (R00286, EC 1.1.1.22). Catalysed by UDPglucose 6-dehydrogenase: sgl (128711797).
* O-Phospho-L-serine <=> L-Serine. O-Phospho-L-serine + H2O <=> L-Serine + Orthophosphate (R00582, EC 3.1.3.3). Catalysed by phosphoserine phosphatase: aay (128710253).
* Ethanol <=> Acetaldehyde. Ethanol + NADP+ <=> Acetaldehyde + NADPH + H+ (R00746, EC 1.1.1.2). Catalysed by alcohol dehydrogenase (NADP+): 128707968.
* Ethanol <=> Acetaldehyde. Ethanol + NAD+ <=> Acetaldehyde + NADH + H+ (R00754, EC 1.1.1.1). Catalysed by S-(hydroxymethyl)glutathione dehydrogenase / alcohol dehydrogenase: Fdh.
* D-Fructose <=> D-Fructose 1-phosphate. ATP + D-Fructose <=> ADP + D-Fructose 1-phosphate (R00866, EC 2.7.1.3). Catalysed by ketohexokinase: 128709486.
* D-Fructose 1-phosphate <=> Glycerone phosphate. D-Fructose 1-phosphate <=> Glycerone phosphate + D-Glyceraldehyde (R02568, EC 4.1.2.13). Catalysed by fructose-bisphosphate aldolase, class I: Ald1.
* alpha-D-Glucose <=> beta-D-Glucose (R01602, EC 5.1.3.3). Catalysed by aldose 1-epimerase: 128708952.
* beta-D-Glucose <=> beta-D-Glucose 6-phosphate. ATP + beta-D-Glucose <=> ADP + beta-D-Glucose 6-phosphate (R01600, EC 2.7.1.1). Catalysed by hexokinase: Hex-A (128719976).
* beta-D-Glucose <=> beta-D-Glucose 6-phosphate. beta-D-Glucose + ADP <=> beta-D-Glucose 6-phosphate + AMP (R09086, EC 2.7.1.147). Catalysed by ADP-dependent glucokinase: 128714423.
* alpha-D-Glucose <=> alpha-D-Glucose 6-phosphate. ATP + alpha-D-Glucose <=> ADP + alpha-D-Glucose 6-phosphate (R01786, EC 2.7.1.1). Catalysed by hexokinase: Hex-A.
* alpha-D-Glucose <=> alpha-D-Glucose 6-phosphate. alpha-D-Glucose + ADP <=> alpha-D-Glucose 6-phosphate + AMP (R09085, EC 2.7.1.147). Catalysed by ADP-dependent glucokinase: 128714423.
* D-Glucose 1-phosphate <=> alpha-D-Glucose 6-phosphate (R00959, EC 5.4.2.2). Catalysed by phosphoglucomutase: Pgm1 (128715870).
* Butanoyl-CoA <=> Crotonoyl-CoA. Butanoyl-CoA + FAD <=> FADH2 + Crotonoyl-CoA (R01175, EC 1.3.8.1). Catalysed by butyryl-CoA dehydrogenase: Arc42 (128719375).
* Pyridoxamine <=> Pyridoxal. Pyridoxamine + H2O + Oxygen <=> Pyridoxal + Ammonia + Hydrogen peroxide (R01710, EC 1.4.3.5). Catalysed by pyridoxamine 5'-phosphate oxidase: 128719494.
* Pyridoxine <=> Pyridoxal. Pyridoxine + Oxygen <=> Pyridoxal + Hydrogen peroxide (R01711, EC 1.4.3.5). Catalysed by pyridoxamine 5'-phosphate oxidase: 128719494.
* L-Threonine <=> Glycine. L-Threonine <=> Glycine + Acetaldehyde (R00751, EC 4.1.2.48). Catalysed by threonine aldolase: 128709820.
* (S)-Lactate <=> Pyruvate. (S)-Lactate + NAD+ <=> Pyruvate + NADH + H+ (R00703, EC 1.1.1.27). Catalysed by L-lactate dehydrogenase: 128716161.
* 6-Hydroxyhexanoic acid <=> Adipate semialdehyde. 6-Hydroxyhexanoic acid + NADP+ <=> Adipate semialdehyde + NADPH + H+ (R05231, EC 1.1.1.2). Catalysed by alcohol dehydrogenase (NADP+): 128707968.
* 3-Hydroxy-3-(4-methylpent-3-en-1-yl)glutaryl-CoA <=> 7-Methyl-3-oxo-6-octenoyl-CoA. 3-Hydroxy-3-(4-methylpent-3-en-1-yl)glutaryl-CoA <=> 7-Methyl-3-oxo-6-octenoyl-CoA + Acetate (R08090, EC 4.1.3.4). Catalysed by hydroxymethylglutaryl-CoA lyase: 128711415.
* O-Phospho-L-serine <=> 3-Phosphonooxypyruvate. O-Phospho-L-serine + 2-Oxoglutarate <=> 3-Phosphonooxypyruvate + L-Glutamate (R04173, EC 2.6.1.52). Catalysed by phosphoserine aminotransferase: 128719097.
* Chloroacetaldehyde <=> Chloroacetic acid. Chloroacetaldehyde + NAD+ + H2O <=> Chloroacetic acid + NADH + H+ (R05286, EC 1.2.1.3). Catalysed by aldehyde dehydrogenase (NAD+): 128709348, 128715471.
* trans-3-Chloro-2-propene-1-ol <=> trans-3-Chloroallyl aldehyde. trans-3-Chloro-2-propene-1-ol + NAD+ <=> trans-3-Chloroallyl aldehyde + NADH + H+ (R05233, EC 1.1.1.1). Catalysed by S-(hydroxymethyl)glutathione dehydrogenase / alcohol dehydrogenase: Fdh.
* trans-3-Chloroallyl aldehyde <=> trans-3-Chloroacrylic acid. trans-3-Chloroallyl aldehyde + H2O <=> trans-3-Chloroacrylic acid + 2 H+ (R05237, EC 1.2.1.3). Catalysed by aldehyde dehydrogenase (NAD+): 128709348, 128715471.
* cis-3-Chloro-2-propene-1-ol <=> cis-3-Chloroallyl aldehyde. cis-3-Chloro-2-propene-1-ol + NAD+ <=> cis-3-Chloroallyl aldehyde + NADH + H+ (R05234, EC 1.1.1.1). Catalysed by S-(hydroxymethyl)glutathione dehydrogenase / alcohol dehydrogenase: Fdh.
* cis-3-Chloroallyl aldehyde <=> cis-3-Chloroacrylic acid. cis-3-Chloroallyl aldehyde + H2O <=> cis-3-Chloroacrylic acid + 2 H+ (R05238, EC 1.2.1.3). Catalysed by aldehyde dehydrogenase (NAD+): 128709348, 128715471.
* Phenylacetaldehyde <=> Phenylacetic acid. Phenylacetaldehyde + NAD+ + H2O <=> Phenylacetic acid + NADH + H+ (R02536, EC 1.2.1.5). Catalysed by aldehyde dehydrogenase (NAD(P)+): Aldh-III.
* Phenylacetaldehyde <=> Phenylacetic acid. Phenylacetaldehyde + NADP+ + H2O <=> Phenylacetic acid + NADPH + H+ (R02537, EC 1.2.1.5). Catalysed by aldehyde dehydrogenase (NAD(P)+): Aldh-III.
* 1-Hydroxymethylnaphthalene <=> 1-Naphthaldehyde. 1-Hydroxymethylnaphthalene + NAD+ <=> 1-Naphthaldehyde + NADH + H+ (R06917, EC 1.1.1.1). Catalysed by S-(hydroxymethyl)glutathione dehydrogenase / alcohol dehydrogenase: Fdh.
* (2-Naphthyl)methanol <=> 2-Naphthaldehyde. (2-Naphthyl)methanol + NAD+ <=> 2-Naphthaldehyde + NADH + H+ (R06927, EC 1.1.1.1). Catalysed by S-(hydroxymethyl)glutathione dehydrogenase / alcohol dehydrogenase: Fdh.
* L-Fuconate <=> 2-Dehydro-3-deoxy-L-fuconate. L-Fuconate <=> 2-Dehydro-3-deoxy-L-fuconate + H2O (R03688, EC 4.2.1.68). Catalysed by L-fuconate dehydratase: 128711243.

Other genes on the map:
* Amacr (128711710): alpha-methylacyl-CoA racemase [K01796; EC 5.1.99.4]

Modules complete in this genome:
* Pentose phosphate pathway (Pentose phosphate cycle) (M00004)
* Pentose phosphate pathway, oxidative phase, glucose-6P => ribulose-5P (M00006)
* Pentose phosphate pathway, non-oxidative phase, fructose-6P => ribose-5P (M00007)
